One subsystem of output_orthofinder_from_HS (PaulineGHG/aucomana), a genome-scale metabolic model of an organism or community that the file does not name: 5 reactions and 5 genes.

reaction | equation | compartment | EC | gene rule | PMID
acetylornithine deacetylase | N-acetyl-L-ornithine + H2O => L-ornithine + acetate | cytosol | - | EC042_4332 | -
acetylornithine/succinyldiaminopimelate aminotransferase | 2-oxoglutarate + N-acetyl-L-ornithine <=> N-acetyl-L-glutamate 5-semialdehyde + L-glutamate | cytosol | - | EC042_3622 | -
N-acetyl-gamma-glutamyl-phosphate reductase | N-acetyl-L-glutamate 5-semialdehyde + NADP+ + phosphate <=> H+ + N-acetylglutamyl-phosphate + NADPH | cytosol | - | EC042_4333 | -
acetylglutamate kinase | N-acetyl-L-glutamate + ATP <=> N-acetylglutamyl-phosphate + ADP | cytosol | - | EC042_4334 | -
amino-acid N-acetyltransferase | L-glutamate + acetyl-CoA <=> H+ + N-acetyl-L-glutamate + CoA | cytosol | - | EC042_3014 | -

Subsystem: L-ornithine biosynthesis I